Organism: Bos taurus
Category: Metabolic

Description
A triglyceride (TG, triacylglycerol, TAG, or triacylglyceride) is an ester derived from glycerol and three fatty acids. Triglycerides are the main constituents of body fat in humans and other animals, as well as vegetable fat. They are also present in the blood to enable the bidirectional transference of adipose fat and blood glucose from the liver, and are a major component of human skin oils (Wikipedia). De novo biosynthesis of triglycerides is also known as the phosphatidic acid pathway, and it is mainly associated with the liver and adipose tissue. All membrane-localized enzymes are coloured dark green in the image. First, dihydroxyacetone phosphate (or glycerone phosphate) from glycolysis is used by the cytosolic enzyme glycerol-3-phosphate dehydrogenase [NAD(+)] to synthesize sn-glycerol 3-phosphate. Second, the mitochondrial outer membrane enzyme glycerol-3-phosphate acyltransferase esterifies an acyl-group to the sn-1 position of sn-glycerol 3-phosphate to form 1-acyl-sn-glycerol 3-phosphate (lysophosphatidic acid or LPA). The next three steps are localized to the endoplasmic reticulum membrane. The enzyme 1-acyl-sn-glycerol-3-phosphate acyltransferase converts LPA into phosphatidic acid (1,2-diacyl-sn-glycerol 3-phosphate) by esterifying an acyl-group to the sn-2 position of the glycerol backbone. Next, magnesium-dependent phosphatidate phosphatase catalyzes the conversion of phosphatidic acid into diacylglycerol. Last, the enzyme diacylglycerol O-acyltransferase synthesizes triacylglycerol from diacylglycerol and a fatty acyl-CoA.

Reactions and transport
1. NADH + Dihydroxyacetone phosphate + Hydrogen Ion => NAD + Glycerol 3-phosphate; catalysed by Glycerol-3-phosphate dehydrogenase [NAD(+)], cytoplasmic (GPD1)
2. Palmityl-CoA + Glycerol 3-phosphate => Coenzyme A + LPA(16:0/0:0); catalysed by Dihydroxyacetone phosphate acyltransferase (GNPAT)
3. Transport: LPA(16:0/0:0) [Mitochondrial Outer Membrane] => LPA(16:0/0:0) [Endoplasmic Reticulum Membrane]
4. Stearoyl-CoA + LPA(16:0/0:0) => Coenzyme A + PA(16:0/18:0); catalysed by 1-acyl-sn-glycerol-3-phosphate acyltransferase alpha (AGPAT1)
5. Water + PA(16:0/18:0) => DG(16:0/18:0/0:0) + Phosphate; catalysed by Lipin 1 (LPIN1)
6. Gondoyl-CoA + DG(16:0/18:0/0:0) => Coenzyme A + TG(16:0/18:0/20:1(11Z))[iso6]; catalysed by Diacylglycerol O-acyltransferase 1 (DGAT1)

Linked pathways
Glycolysis via Dihydroxyacetone phosphate

Proteins
Glycerol-3-phosphate dehydrogenase [NAD(+)], cytoplasmic (GPD1, Q5EA88); Dihydroxyacetone phosphate acyltransferase (GNPAT, A4IF87); Lipin 1 (LPIN1, E1BPE8); Diacylglycerol O-acyltransferase 1 (DGAT1, Q8MK44); 1-acyl-sn-glycerol-3-phosphate acyltransferase alpha (AGPAT1, Q95JH2)

Metabolites
Coenzyme A; DG(16:0/18:0/0:0); Dihydroxyacetone phosphate; Glycerol 3-phosphate; Gondoyl-CoA; Hydrogen Ion; LPA(16:0/0:0); NAD; NADH; PA(16:0/18:0); Palmityl-CoA; Phosphate; Stearoyl-CoA; TG(16:0/18:0/20:1(11Z))[iso6]; Water

Pathway: De Novo Triacylglycerol Biosynthesis TG(16:0/18:0/20:1(11Z)) (SMP0073930, PW074946)